One subsystem of miBC2022_Adlercreutzia_murintestinalis_DSM112345-draft (thh32/MiMiC2), a genome-scale metabolic model of an organism or community that the file does not name: 15 reactions and 3 genes.

reaction | equation | compartment | EC | gene rule | PMID
acetyl-CoA:oxaloacetate C-acetyltransferase (thioester-hydrolysing) | H2O + Oxaloacetate + Acetyl-CoA → H+ + CoA + Citrate | cytosol | 2.3.3.16, 2.3.3.1, 4.1.3.7 | NODE_9_length_89187_cov_16.602491_17504_16206 | -
citrate hydroxymutase | Citrate ⇌ Isocitrate | cytosol | 4.2.1.3, 4.2.1.4 | NODE_9_length_89187_cov_16.602491_2284_4914 | -
Isocitrate:NADP+ oxidoreductase (decarboxylating) | NADP + Isocitrate → CO2 + 2-Oxoglutarate + NADPH | cytosol | 1.1.1.42 | NODE_9_length_89187_cov_16.602491_915_1952 | -
Isocitrate:NADP+ oxidoreductase (decarboxylating) | NADP + Isocitrate ⇌ H+ + NADPH + Oxalosuccinate | cytosol | 1.1.1.42 | NODE_9_length_89187_cov_16.602491_915_1952 | -
oxalosuccinate carboxy-lyase (2-oxoglutarate-forming) | H+ + Oxalosuccinate → CO2 + 2-Oxoglutarate | cytosol | 1.1.1.42 | NODE_9_length_89187_cov_16.602491_915_1952 | -
Isocitrate:NADP+ oxidoreductase | NADP + D-threo-Isocitric acid ⇌ H+ + NADPH + Oxalosuccinate | cytosol | 1.1.1.42 | NODE_9_length_89187_cov_16.602491_915_1952 | -
Isocitrate:NADP+ oxidoreductase | NADP + D-erythro-Isocitric acid ⇌ H+ + NADPH + Oxalosuccinate | cytosol | 1.1.1.42 | NODE_9_length_89187_cov_16.602491_915_1952 | -
isocitrate hydro-lyase (cis-aconitate-forming) | Isocitrate ⇌ H2O + cis-Aconitate | cytosol | 4.2.1.3, 4.2.1.4 | NODE_9_length_89187_cov_16.602491_2284_4914 | -
citrate hydro-lyase (cis-aconitate-forming) | Citrate ⇌ H2O + cis-Aconitate | cytosol | 4.2.1.3, 4.2.1.4 | NODE_9_length_89187_cov_16.602491_2284_4914 | -
isocitrate hydro-lyase (cis-aconitate-forming) | D-threo-Isocitric acid ⇌ H2O + cis-Aconitate | cytosol | 4.2.1.3, 4.2.1.4 | NODE_9_length_89187_cov_16.602491_2284_4914 | -
isocitrate hydro-lyase (cis-aconitate-forming) | D-erythro-Isocitric acid ⇌ H2O + cis-Aconitate | cytosol | 4.2.1.3, 4.2.1.4 | NODE_9_length_89187_cov_16.602491_2284_4914 | -
citrate hydroxymutase | Citrate ⇌ D-threo-Isocitric acid | cytosol | 4.2.1.3, 4.2.1.4 | NODE_9_length_89187_cov_16.602491_2284_4914 | -
Isocitrate:NADP+ oxidoreductase (decarboxylating) | NADP + D-threo-Isocitric acid → CO2 + 2-Oxoglutarate + NADPH | cytosol | 1.1.1.42 | NODE_9_length_89187_cov_16.602491_915_1952 | -
citrate hydroxymutase | Citrate ⇌ D-erythro-Isocitric acid | cytosol | 4.2.1.3, 4.2.1.4 | NODE_9_length_89187_cov_16.602491_2284_4914 | -
Isocitrate:NADP+ oxidoreductase (decarboxylating) | NADP + D-erythro-Isocitric acid → CO2 + 2-Oxoglutarate + NADPH | cytosol | 1.1.1.42 | NODE_9_length_89187_cov_16.602491_915_1952 | -

Genes: NODE_9_length_89187_cov_16.602491_915_1952, NODE_9_length_89187_cov_16.602491_17504_16206, NODE_9_length_89187_cov_16.602491_2284_4914

Subsystem: TCA cycle V (2-oxoglutarate synthase)